phenylethanol biosynthesis in an organism or community that the file does not name
Subsystem of B_wexlerae (DriesClose/Validation-PaRMMoSaHN), a genome-scale metabolic model of an organism or community that the file does not name. It holds 35 reactions and 7 genes.

- NAD + Ethanol ⇌ H+ + NADH + Acetaldehyde in the cytosol. Ethanol:NAD+ oxidoreductase (EC 1.1.1.1), encoded by KMAKEL_11665.
- NAD + Glycerol ⇌ H+ + NADH + D-Glyceraldehyde in the cytosol. Glycerol:NAD+ oxidoreductase (EC 1.1.1.1), encoded by KMAKEL_11665 or KMAKEL_16290.
- NAD + Retinol ⇌ H+ + NADH + Retinal in the cytosol. Retinol:NAD+ oxidoreductase (EC 1.1.1.1), encoded by KMAKEL_11665.
- H2O + O2 + Tryptamine → H2O2 + NH3 + Indoleacetaldehyde in the cytosol. Tryptamine:oxygen oxidoreductase(deaminating)(flavin-containing) (EC 1.4.3.4, 1.4.3.9), encoded by KMAKEL_15475.
- H+ + NADH + Propanal ⇌ NAD + Optal in the cytosol. Propane-1,3-diol:NAD+ 1-oxidoreductase (EC 1.1.1.1), encoded by KMAKEL_02405 or KMAKEL_07150 or KMAKEL_11665 or KMAKEL_13690 or KMAKEL_18440.
- H2O + O2 + Tyramine → H2O2 + NH3 + 4-Hydroxyphenylacetaldehyde in the cytosol. Tyramine:oxygen oxidoreductase(deaminating)(flavin-containing) (EC 1.4.3.4, 1.4.3.9), encoded by KMAKEL_15475.
- NAD + Tyrosol ⇌ H+ + NADH + 4-Hydroxyphenylacetaldehyde in the cytosol. 4-Hydroxyphenylethanol:NAD+ oxidoreductase (EC 1.1.1.1), encoded by KMAKEL_11665.
- H2O + O2 + Aminoacetone → H2O2 + NH3 + 2-Oxopropanal in the cytosol. Aminoacetone:oxygen oxidoreductase(deaminating)(flavin-containing) (EC 1.4.3.4, 1.4.3.9), encoded by KMAKEL_15475.
- H2O + O2 + Arterenol → H2O2 + NH3 + 3,4-Dihydroxymandelaldehyde in the cytosol. 4-[(1R)-2-Amino-1-hydroxyethyl]-1,2-benzenediol:oxygen oxidoreductase(deaminating)(flavin-containing) (EC 1.4.3.4, 1.4.3.9), encoded by KMAKEL_15475.
- NAD + 3,4-Dihydroxyphenylethyleneglycol ⇌ H+ + NADH + 3,4-Dihydroxymandelaldehyde in the cytosol. 3,4-Dihydroxyphenylethyleneglycol:NAD+ oxidoreductase (EC 1.1.1.1), encoded by KMAKEL_11665.
- NAD + 2-phenylethanol ⇌ H+ + NADH + alpha-Tolualdehyde in the cytosol. Phenylethylalcohol:NAD+ oxidoreductase (EC 1.1.1.1), encoded by KMAKEL_11665.
- H2O + O2 + Phenethylamine → H2O2 + NH3 + alpha-Tolualdehyde in the cytosol. Phenethylamine:oxygen oxidoreductase (deaminating) (EC 1.4.3.4, 1.4.3.9), encoded by KMAKEL_15475.
- H2O + O2 + Serotonin → H2O2 + NH3 + 5-Hydroxyindoleacetaldehyde in the cytosol. 5-Hydroxytryptamine:oxygen oxidoreductase(deaminating)(flavin-containing) (EC 1.4.3.4, 1.4.3.9), encoded by KMAKEL_15475.
- H2O + O2 + L-Adrenaline → H2O2 + Methanamine + 3,4-Dihydroxymandelaldehyde in the cytosol. 4-[(1R)-1-Hydroxy-2-(methylamino)ethyl]-1,2-benzenediol:oxygen oxidoreductase(deaminating)(flavin-containing) (EC 1.4.3.4, 1.4.3.9), encoded by KMAKEL_15475.
- H2O + O2 + N-Acetylputrescine → H2O2 + NH3 + N4-Acetylaminobutanal in the cytosol. N-Acetylputrescine:oxygen oxidoreductase(deaminating)(flavin-containing) (EC 1.4.3.4, 1.4.3.9), encoded by KMAKEL_15475.
- H2O + O2 + Dopamine → H2O2 + NH3 + Protocatechuatealdehyde in the cytosol. 4-(2-Aminoethyl)-1,2-benzenediol:oxygen oxidoreductase(deaminating)(flavin-containing) (EC 1.4.3.4, 1.4.3.9), encoded by KMAKEL_15475.
- H2O + O2 + 3-Methylhistamine → H2O2 + NH3 + Methylimidazoleacetaldehyde in the cytosol. N-Methylhistamine:oxygen oxidoreductase (deaminating) (copper-containing) (EC 1.4.3.4, 1.4.3.9), encoded by KMAKEL_15475.
- NAD + 5beta-Cholestane-3alpha,7alpha,26-triol ⇌ H+ + NADH + 3alpha,7alpha-Dihydroxy-5beta-cholestan-26-al in the cytosol. rxn03282 (EC 1.1.1.1), encoded by KMAKEL_11665.
- H2O + O2 + 3-Methoxytyramine → H2O2 + NH3 + 3-Methoxy-4-hydroxyphenylacetaldehyde in the cytosol. 3-Methoxytyramine:oxygen oxidoreductase (deaminating) (copper-containing) (EC 1.4.3.4, 1.4.3.9), encoded by KMAKEL_15475.
- H2O + O2 + L-Normetanephrine → H2O2 + NH3 + 3-Methoxy-4-hydroxyphenylglycolaldehyde in the cytosol. L-Normetanephrine:oxygen oxidoreductase (deaminating) (copper-containing) (EC 1.4.3.4, 1.4.3.9), encoded by KMAKEL_15475.
- H2O + O2 + L-Metanephrine → H2O2 + Methanamine + 3-Methoxy-4-hydroxyphenylglycolaldehyde in the cytosol. L-Metanephrine:oxygen oxidoreductase (deaminating) (flavin-containing) (EC 1.4.3.4, 1.4.3.9), encoded by KMAKEL_15475.
- O2 + 3-Hydroxykynurenamine → H2O2 + NH3 + Quinoline-4,8-diol in the cytosol. 3-Hydroxykynurenamine:oxygen oxidoreductase(deaminating)(flavin-containing) (EC 1.4.3.4, 1.4.3.9), encoded by KMAKEL_15475.
- O2 + 5-Hydroxykynurenamine → H2O2 + NH3 + Quinoline-4,6-diol in the cytosol. 5-Hydroxykynurenamine:oxygen oxidoreductase(deaminating)(flavin-containing) (EC 1.4.3.4, 1.4.3.9), encoded by KMAKEL_15475.
- NAD + Isoamyl alcohol ⇌ H+ + NADH + 3-Methylbutanal in the cytosol. 3-Methylbutanol:NAD(P) oxidoreductase (EC 1.1.1.1), encoded by KMAKEL_11665.
- NAD + 1-Naphthalenemethanol ⇌ H+ + NADH + 1-Naphthaldehyde in the cytosol. 1-hydroxymethylnaphthalene:NAD+ oxidoreductase (EC 1.1.1.1), encoded by KMAKEL_11665.
- NAD + (2-Naphthyl)methanol ⇌ H+ + NADH + 2-Naphthaldehyde in the cytosol. (2-naphthyl)methanol:NAD+ oxidoreductase (EC 1.1.1.1), encoded by KMAKEL_11665.
- H+ + NADH + Chloral hydrate → H2O + NAD + Trichloroethanol in the cytosol. Trichloroethanol:NAD+ oxidoreductase (EC 1.1.1.1), encoded by KMAKEL_11665.
- H+ + NADH + Aldophosphamide ⇌ NAD + Alcophosphamide in the cytosol. alcophosphamide:NAD+ oxidoreductase (EC 1.1.1.1), encoded by KMAKEL_11665.
- NAD + 2-Phenyl-1,3-propanediol monocarbamate ⇌ H+ + NADH + 3-Carbamoyl-2-phenylpropionaldehyde in the cytosol. 2-phenyl-1,3-propanediol monocarbamate:NAD+ oxidoreductase (EC 1.1.1.1), encoded by KMAKEL_11665.
- NAD + 4-Hydroxy-5-phenyltetrahydro-1,3-oxazin-2-one ⇌ H+ + NADH + 5-Phenyl-1,3-oxazinane-2,4-dione in the cytosol. 4-hydroxy-5-phenyltetrahydro-1,3-oxazin-2-one:NAD+ oxidoreductase (EC 1.1.1.1), encoded by KMAKEL_11665.
- H2O + O2 + Didemethylcitalopram → H2O2 + NH3 + Citalopram aldehyde in the cytosol. didemethylcitalopram:oxygen oxidoreductase(deaminating)(flavin-containing) (EC 1.4.3.4, 1.4.3.9), encoded by KMAKEL_15475.
- H2O + O2 + Citalopram → H2O2 + Citalopram aldehyde + (CH3)2NH in the cytosol. Citalopram:oxygen oxidoreductase(deaminating)(flavin-containing) (EC 1.4.3.4, 1.4.3.9), encoded by KMAKEL_15475.
- H2O + O2 + Demethylcitalopram → H2O2 + Methanamine + Citalopram aldehyde in the cytosol. Demethylcitalopram:oxygen oxidoreductase(deaminating)(flavin-containing) (EC 1.4.3.4, 1.4.3.9), encoded by KMAKEL_15475.
- NAD + trans-3-Chloro-2-propene-1-ol ⇌ H+ + NADH + 3-Chloroallyl aldehyde in the cytosol. trans-3-Chloro-2-propene-1-ol:NAD+ oxidoreductase (EC 1.1.1.1), encoded by KMAKEL_11665.
- NAD + cis-3-Chloro-2-propene-1-ol ⇌ H+ + NADH + cis-3-Chloroallyl aldehyde in the cytosol. cis-3-Chloro-2-propene-1-ol:NAD+ oxidoreductase (EC 1.1.1.1), encoded by KMAKEL_11665.